AGORA2 Escherichia coli P0304816 14: Methionine and cysteine metabolism
Organism: Escherichia coli P0304816 14
20 reactions and 21 genes.

1. Methyltransferase, EC 2.1.1.-
   5 Methyltetrahydropteroyltri L glutamate + S-Adenosyl-L-homocysteine + proton ⇌ S-Adenosyl-L-methionine + Tetrahydropteroyltri L glutamate  (cytosol)
   Genes: ECP030481614_RS03165

2. S-adenosylhomocysteine nucleosidase reversible, EC 3.2.2.9
   S-Adenosyl-L-homocysteine + Water ⇌ Adenine + S-Ribosyl-L-homocysteine  (cytosol)
   Genes: ECP030481614_RS21620 and ECP030481614_RS21620

3. S-ribosylhomocysteine cleavage enzyme, EC 4.4.1.21
   S-Ribosyl-L-homocysteine → 4,5-dihydroxy-2,3-pentanedione + L-homocysteine  (cytosol)
   Genes: ECP030481614_RS08890

4. Cystathionine Beta-Synthase, EC 4.2.1.22
   L-homocysteine + L-serine → L-cystathionine + Water  (cytosol)
   Genes: 1116190.3.2956_5.peg or 1116190.3.2962_5.peg

5. cystathionine b-lyase, EC 4.4.1.8
   L-cystathionine + Water → L-homocysteine + Ammonium + Pyruvate  (cytosol)
   Genes: 1116190.3.3629_18.peg

6. Methionine Synthase, EC 2.1.1.13
   5-Methyltetrahydrofolate + L-homocysteine → proton + L-methionine + 5,6,7,8-Tetrahydrofolate  (cytosol)
   Genes: 1116190.3.4625.peg

7. Methionine Adenosyltransferase, EC 2.5.1.6
   ATP + Water + L-methionine → S-Adenosyl-L-methionine + hydrogenphosphate + Diphosphate  (cytosol)
   Genes: ECP030481614_RS07305

8. L-methionine-S-oxide reductase, reversible, EC 1.8.4.13, 1.8.4.14
   L-Methionine Sulfoxide + Reduced thioredoxin ⇌ Water + L-methionine + Oxidized thioredoxin  (cytosol)
   Genes: ECP030481614_RS01220

9. cysteine synthase (Thiosulfate), EC 2.5.1.47
   O-Acetyl-L-serine + Reduced thioredoxin + thiosulfate(2-) ⇌ Acetate + L-cysteine + proton + Sulfite + Oxidized thioredoxin  (cytosol)
   Genes: ECP030481614_RS10045

10. Cysteine Desulfhydrase, EC 4.4.1.1
   L-cysteine + Water → Hydrogen sulfide + Ammonium + Pyruvate  (cytosol)
   Genes: ECP030481614_RS06915

11. cysteine synthase, EC 2.5.1.47
   O-Acetyl-L-serine + Hydrogen sulfide → Acetate + L-cysteine + proton  (cytosol)
   Genes: 1116190.3.2956_5.peg or 1116190.3.2962_5.peg

12. O-Acetyl-L-homoserine succinate-lyase (adding cysteine), EC 2.5.1.48
   O-Acetyl-L-homoserine + L-cysteine → Acetate + L-cystathionine + proton  (cytosol)
   Genes: 1116190.3.4554.peg

13. O-succinylhomoserine lyase reversible, EC 4.2.99.9
   L-cysteine + O-Succinyl-L-homoserine ⇌ L-cystathionine + proton + Succinate  (cytosol)
   Genes: ECP030481614_RS02535

14. O-succinylhomoserine lyase (elimination), reversible, EC 4.2.99.9
   Water + O-Succinyl-L-homoserine ⇌ 2-Oxobutanoate + proton + Ammonium + Succinate  (cytosol)
   Genes: ECP030481614_RS02535

15. 5 methyltetrahydropteroyltriglutamate homocysteine S methyltransferase, EC 2.1.1.14
   5 Methyltetrahydropteroyltri L glutamate + L-homocysteine → L-methionine + Tetrahydropteroyltri L glutamate  (cytosol)
   Genes: 1116190.3.4423_18.peg

16. homoserine O-succinyltransferase, EC 2.3.1.46
   L-homoserine + Succinyl-CoA → Coenzyme A + O-Succinyl-L-homoserine  (cytosol)
   Genes: 1116190.3.4618.peg

17. RE3009C
   Phosphoadenosine phosphosulfate + Reduced thioredoxin → 2 proton + adenosine 3,5-bismonophosphate(4-) + Sulfite + Oxidized thioredoxin  (cytosol)
   Genes: ECP030481614_RS08490 and unknown gene

18. Serine acetyltransferase (EC 2.3.1.30)
   Acetyl-CoA + L-serine → O-Acetyl-L-serine + Coenzyme A  (cytosol)
   Genes: 1116190.3.4199_1.peg

19. 2-keto-4-methylthiobutyrate transamination, EC 2.6.1.5, 2.6.1.57
   2-keto-4-methylthiobutyrate + L-glutamate → 2-Oxoglutarate + L-methionine  (cytosol)
   Genes: ECP030481614_RS19290

20. L-Serine Ammonia-Lyase Ec:4.3.1.17
   L-serine → Ammonium + Pyruvate  (cytosol)
   Genes: (ECP030481614_RS08315 or ECP030481614_RS12815 or ECP030481614_RS06415) and (ECP030481614_RS08315 or ECP030481614_RS06415 or ECP030481614_RS12815)